# Cardiolipin Biosynthesis CL(8:0/i-19:0/20:0/i-24:0) (SMP0466132)

Organism: Homo sapiens
Category: Metabolite Pathway / Metabolic

## Summary
Cardiolipin (CL) is an important component of the inner mitochondrial membrane where it constitutes about 20% of the total lipid composition. It is essential for the optimal function of numerous enzymes that are involved in mitochondrial energy metabolism (Wikipedia). Cardiolipin biosynthesis occurs mainly in the mitochondria, but there also exists an alternative synthesis route for CDP-diacylglycerol that takes place in the endoplasmic reticulum. This second route may supplement this pathway. All membrane-localized enzymes are coloured dark green in the image. First, dihydroxyacetone phosphate (or glycerone phosphate) from glycolysis is used by the cytosolic enzyme glycerol-3-phosphate dehydrogenase [NAD(+)] to synthesize sn-glycerol 3-phosphate. Second, the mitochondrial outer membrane enzyme glycerol-3-phosphate acyltransferase esterifies an acyl-group to the sn-1 position of sn-glycerol 3-phosphate to form 1-acyl-sn-glycerol 3-phosphate (lysophosphatidic acid or LPA). Third, the enzyme 1-acyl-sn-glycerol-3-phosphate acyltransferase converts LPA into phosphatidic acid (PA or 1,2-diacyl-sn-glycerol 3-phosphate) by esterifying an acyl-group to the sn-2 position of the glycerol backbone. PA is then transferred to the inner mitochondrial membrane to continue cardiolipin synthesis. Fourth, magnesium-dependent phosphatidate cytidylyltransferase catalyzes the conversion of PA into CDP-diacylglycerol. Fifth, CDP-diacylglycerol--glycerol-3-phosphate 3-phosphatidyltransferase synthesizes phosphatidylglycerophosphate (PGP). Sixth, phosphatidylglycerophosphatase and protein-tyrosine phosphatase dephosphorylates PGP to form phosphatidylglycerol (PG). Last, cardiolipin synthase catalyzes the synthesis of cardiolipin by transferring a phosphatidyl group from a second CDP-diacylglycerol to PG. It requires a divalent metal cation cofactor.

## References
PMID 16678169, PMID 21173190, PMID 22409430, PMID 18238778, PMID 16460752, PMID 24549054, PMID 7772607, PMID 14702039, PMID 17974005